One subsystem of EMBL GEMs Comamonas testosteroni TK102, a genome-scale metabolic model of Comamonas testosteroni TK102: 8 reactions and 3 genes.
The model file names no subsystems; reactions are grouped by the subsystem or pathway that their identifiers have in BiGG, VMH, KEGG or MetaCyc, so a group may be only a fragment of its pathway.

1. Arginase, EC 3.5.3.1
   L-Arginine + H2O → Urea + L Ornithine  (cytosol)
   Genes: WP_003051121.1

2. Ornithine transacetylase, EC 2.3.1.35
   N2-Acetyl-L-ornithine + L-Glutamate ⇌ N-Acetyl-L-glutamate + L Ornithine  (cytosol)

3. Formimidoylglutamase, EC 3.5.3.8
   H2O + N-Formimidoyl-L-glutamate → L-Glutamate + Formamide  (cytosol)

4. Histidinol phosphate transaminase, EC 2.6.1.9
   L-Glutamate + 3-(Imidazol-4-yl)-2-oxopropyl phosphate → 2-Oxoglutarate + H+ + L-Histidinol phosphate  (cytosol)
   Genes: WP_043370485.1

5. Methylmalonate semialdehyde dehydrogenase  acylating
   CoA + NAD+ + S Methylmalonate semialdehyde → CO2 + NADH + Propanoyl-CoA  (cytosol)

6. 5 deoxyribos 5 ylhomocysteinase, EC 4.4.1.21
   H2O + S-Ribosyl-L-homocysteine → L-Homocysteine + D-Ribose  (cytosol)

7. L methionine R oxide reductase  trdrd
   Reduced thioredoxin + L methionine R oxide → H2O + L-Methionine + Oxidized thioredoxin  (cytosol)
   Genes: WP_003054237.1

8. L methionine R oxide  H2O2
   Hydrogen peroxide + L-Methionine → H2O + L methionine R oxide  (cytosol)
   Genes: WP_003054237.1

Subsystem: Amino acids and related molecules